Membrane Lipid Metabolism in Corynebacterium aurimucosum ATCC 700975
Subsystem of EMBL GEMs Corynebacterium aurimucosum ATCC 700975, a genome-scale metabolic model of Corynebacterium aurimucosum ATCC 700975. It holds 42 reactions and 5 genes.
The model file names no subsystems; reactions are grouped by the subsystem or pathway that their identifiers have in BiGG, VMH, KEGG or MetaCyc, so a group may be only a fragment of its pathway.

- 3-Oxooctadecanoyl-CoA + CoA <-> Acetyl-CoA + Palmitoyl-CoA (n-C16:0CoA) in the cytosol. Acetyl-CoA acyltransferase (hexadecanoyl-CoA), (r), encoded by CAURI_RS11390 [WP_010188980_1].
- 2 Acetyl-CoA <-> Acetoacetyl-CoA + CoA in the cytosol. Acetyl-CoA C-acetyltransferase (EC 2.3.1.9), encoded by CAURI_RS04580 [WP_010187517_1] or CAURI_RS11390 [WP_010188980_1].
- Acetoacetyl-CoA + H+ + NADH <-> (S)-3-Hydroxybutanoyl-CoA + NAD+ in the cytosol. 3-hydroxyacyl-CoA dehydrogenase (acetoacetyl-CoA) (EC 1.1.1.35), encoded by CAURI_RS14185 [WP_010189322_1].
- (S)-3-Hydroxybutanoyl-CoA <-> Crotonoyl-CoA + H2O in the cytosol. 3-hydroxyacyl-CoA dehydratase (3-hydroxybutanoyl-CoA) (EC 4.2.1.55), encoded by CAURI_RS04590 [WP_010187514_1] or CAURI_RS14185 [WP_010189322_1].
- Butanoyl-CoA + FAD <-> Crotonoyl-CoA + FADH2 in the cytosol. Acyl-CoA dehydrogenase (butanoyl-CoA) (EC 1.3.99.3), no gene assigned.
- (S)-3-Hydroxybutanoyl-CoA + NAD+ -> Acetoacetyl-CoA + H+ + NADH in the cytosol. 3-hydroxyacyl-CoA dehydrogenase (acetoacetyl-CoA) (EC 1.1.1.35), encoded by CAURI_RS04615 [WP_010187503_1].
- Acetoacetyl-CoA + CoA -> 2 Acetyl-CoA in the cytosol. 3-ketoacyl-CoA thiolase (EC 2.3.1.9), encoded by CAURI_RS11390 [WP_010188980_1].
- Acetyl-CoA + Butanoyl-CoA <-> 3-Oxohexanoyl-CoA + CoA in the cytosol. Acetyl-CoA C-acyltransferase (butanoyl-CoA) (r) (EC 2.3.1.9), encoded by CAURI_RS11390 [WP_010188980_1].
- 3-Oxohexanoyl-CoA + H+ + NADH <-> (S)-3-Hydroxyhexanoyl-CoA + NAD+ in the cytosol. 3-hydroxyacyl-CoA dehydrogenase (3-oxohexanoyl-CoA) (EC 1.1.1.35), encoded by CAURI_RS14185 [WP_010189322_1].
- (S)-3-Hydroxyhexanoyl-CoA <-> H2O + Trans-Hex-2-enoyl-CoA in the cytosol. 3-hydroxyacyl-CoA dehydratase (3-hydroxyhexanoyl-CoA) (EC 4.2.1.74), encoded by CAURI_RS04590 [WP_010187514_1] or CAURI_RS14185 [WP_010189322_1].
- FAD + Hexanoyl-CoA (n-C6:0CoA) <-> FADH2 + Trans-Hex-2-enoyl-CoA in the cytosol. Acyl-CoA dehydrogenase (hexanoyl-CoA) (EC 1.3.99.3), no gene assigned.
- (S)-3-Hydroxyhexanoyl-CoA + NAD+ -> 3-Oxohexanoyl-CoA + H+ + NADH in the cytosol. 3-hydroxyacyl-CoA dehydrogenase (3-oxohexanoyl-CoA) (EC 1.1.1.35), encoded by CAURI_RS04615 [WP_010187503_1].
- Acetyl-CoA + Hexanoyl-CoA (n-C6:0CoA) <-> 3-Oxooctanoyl-CoA + CoA in the cytosol. Acetyl-CoA C-acyltransferase (hexanoyl-CoA) (r) (EC 2.3.1.9), encoded by CAURI_RS11390 [WP_010188980_1].
- 3-Oxooctanoyl-CoA + H+ + NADH <-> (S)-3-Hydroxyoctanoyl-CoA + NAD+ in the cytosol. 3-hydroxyacyl-CoA dehydrogenase (3-oxooctanoyl-CoA) (EC 1.1.1.35), encoded by CAURI_RS14185 [WP_010189322_1].
- (S)-3-Hydroxyoctanoyl-CoA <-> H2O + Trans-Oct-2-enoyl-CoA in the cytosol. 3-hydroxyacyl-CoA dehydratase (3-hydroxyoctanoyl-CoA) (EC 4.2.1.74), encoded by CAURI_RS04590 [WP_010187514_1] or CAURI_RS14185 [WP_010189322_1].
- FAD + Octanoyl-CoA (n-C8:0CoA) <-> FADH2 + Trans-Oct-2-enoyl-CoA in the cytosol. Acyl-CoA dehydrogenase (octanoyl-CoA) (EC 1.3.99.3), no gene assigned.
- (S)-3-Hydroxyoctanoyl-CoA + NAD+ -> 3-Oxooctanoyl-CoA + H+ + NADH in the cytosol. 3-hydroxyacyl-CoA dehydrogenase (3-oxooctanoyl-CoA) (EC 1.1.1.35), encoded by CAURI_RS04615 [WP_010187503_1].
- Acetyl-CoA + Octanoyl-CoA (n-C8:0CoA) <-> 3-Oxodecanoyl-CoA + CoA in the cytosol. Acetyl-CoA C-acyltransferase (octanoyl-CoA) (r) (EC 2.3.1.9), encoded by CAURI_RS11390 [WP_010188980_1].
- 3-Oxodecanoyl-CoA + H+ + NADH <-> (S)-3-Hydroxydecanoyl-CoA + NAD+ in the cytosol. 3-hydroxyacyl-CoA dehydrogenase (3-oxodecanoyl-CoA) (EC 1.1.1.35), encoded by CAURI_RS14185 [WP_010189322_1].
- (S)-3-Hydroxydecanoyl-CoA <-> Trans-Dec-2-enoyl-CoA + H2O in the cytosol. 3-hydroxyacyl-CoA dehydratase (3-hydroxydecanoyl-CoA) (EC 4.2.1.74), encoded by CAURI_RS04590 [WP_010187514_1] or CAURI_RS14185 [WP_010189322_1].
- Decanoyl-CoA (n-C10:0CoA) + FAD <-> Trans-Dec-2-enoyl-CoA + FADH2 in the cytosol. Acyl-CoA dehydrogenase (decanoyl-CoA) (EC 1.3.99.3), no gene assigned.
- (S)-3-Hydroxydecanoyl-CoA + NAD+ -> 3-Oxodecanoyl-CoA + H+ + NADH in the cytosol. 3-hydroxyacyl-CoA dehydrogenase (3-oxodecanoyl-CoA) (EC 1.1.1.35), encoded by CAURI_RS04615 [WP_010187503_1].
- Acetyl-CoA + Dodecanoyl-CoA (n-C12:0CoA) <-> 3-Oxotetradecanoyl-CoA + CoA in the cytosol. Acetyl-CoA C-acyltransferase (dodecanoyl-CoA) (r) (EC 2.3.1.9), encoded by CAURI_RS11390 [WP_010188980_1].
- 3-Oxotetradecanoyl-CoA + H+ + NADH <-> (S)-3-Hydroxytetradecanoyl-CoA + NAD+ in the cytosol. 3-hydroxyacyl-CoA dehydrogenase (3-oxotetradecanoyl-CoA) (EC 1.1.1.35), encoded by CAURI_RS14185 [WP_010189322_1].
- (S)-3-Hydroxytetradecanoyl-CoA <-> H2O + Trans-Tetradec-2-enoyl-CoA in the cytosol. 3-hydroxyacyl-CoA dehydratase (3-hydroxytetradecanoyl-CoA) (EC 4.2.1.74), encoded by CAURI_RS04590 [WP_010187514_1] or CAURI_RS14185 [WP_010189322_1].
- Tetradecenoyl-CoA (n-C14:1CoA) <-> Trans-Tetradec-2-enoyl-CoA in the cytosol. 3-cis-2-trans-enoyl-CoA isomerase (EC 5.3.3.8), no gene assigned.
- (S)-3-Hydroxytetradecanoyl-CoA + NAD+ -> 3-Oxotetradecanoyl-CoA + H+ + NADH in the cytosol. 3-hydroxyacyl-CoA dehydrogenase (3-oxotetradecanoyl-CoA) (EC 1.1.1.35), encoded by CAURI_RS04615 [WP_010187503_1].
- Acetyl-CoA + Tetradecanoyl-CoA (n-C14:0CoA) <-> 3-Oxohexadecanoyl-CoA + CoA in the cytosol. Acetyl-CoA C-acyltransferase (tetradecanoyl-CoA) (r) (EC 2.3.1.9), encoded by CAURI_RS11390 [WP_010188980_1].
- 3-Oxohexadecanoyl-CoA + H+ + NADH <-> (S)-3-Hydroxyhexadecanoyl-CoA + NAD+ in the cytosol. 3-hydroxyacyl-CoA dehydrogenase (3-oxohexadecanoyl-CoA) (EC 1.1.1.35), encoded by CAURI_RS14185 [WP_010189322_1].
- (S)-3-Hydroxyhexadecanoyl-CoA <-> H2O + Trans-Hexadec-2-enoyl-CoA in the cytosol. 3-hydroxyacyl-CoA dehydratase (3-hydroxyhexadecanoyl-CoA) (EC 4.2.1.74), encoded by CAURI_RS04590 [WP_010187514_1] or CAURI_RS14185 [WP_010189322_1].
- Hexadecenoyl-CoA (n-C16:1CoA) <-> Trans-Hexadec-2-enoyl-CoA in the cytosol. 3-cis-2-trans-enoyl-CoA isomerase (EC 5.3.3.8), no gene assigned.
- (S)-3-Hydroxyhexadecanoyl-CoA + NAD+ -> 3-Oxohexadecanoyl-CoA + H+ + NADH in the cytosol. 3-hydroxyacyl-CoA dehydrogenase (3-oxohexadecanoyl-CoA) (EC 1.1.1.35), encoded by CAURI_RS04615 [WP_010187503_1].
- Acetyl-CoA + ATP + Bicarbonate -> ADP + H+ + Malonyl-CoA + Phosphate in the cytosol. Acetyl-CoA carboxylase (EC 6.4.1.2), no gene assigned.
- Acyl carrier protein + Malonyl-CoA <-> CoA + Malonyl-[acyl-carrier protein] in the cytosol. Malonyl-CoA-ACP transacylase (EC 2.3.1.86), no gene assigned.
- Dodecanoyl-CoA (n-C12:0CoA) + FAD -> Trans-Dodec-2-enoyl-CoA + FADH2 in the cytosol. Acyl-CoA dehydrogenase (dodecanoyl-CoA) (EC 1.3.99.3), no gene assigned.
- (S)-3-Hydroxydodecanoyl-CoA <-> Trans-Dodec-2-enoyl-CoA + H2O in the cytosol. 3-hydroxyacyl-CoA dehydratase (3-hydroxydodecanoyl-CoA) (EC 4.2.1.74), encoded by CAURI_RS04590 [WP_010187514_1] or CAURI_RS14185 [WP_010189322_1].
- FAD + Stearoyl-CoA (n-C18:0CoA) <-> FADH2 + Trans-Octadec-2-enoyl-CoA in the cytosol. Acyl-CoA dehydrogenase (octadecanoyl-CoA), no gene assigned.
- (S)-3-Hydroxyoctadecanoyl-CoA <-> H2O + Trans-Octadec-2-enoyl-CoA in the cytosol. 3-hydroxyacyl-CoA dehydratase (3-hydroxyoctadecanoyl-CoA) (EC 4.2.1.134), no gene assigned.
- 3-Oxooctadecanoyl-CoA + H+ + NADH <-> (S)-3-Hydroxyoctadecanoyl-CoA + NAD+ in the cytosol. 3-hydroxyacyl-CoA dehydrogenase (3-oxooctadecanoyl-CoA), peroxisomal (EC 1.1.1.35), no gene assigned.
- 3-Oxododecanoyl-CoA + CoA -> Acetyl-CoA + Decanoyl-CoA (n-C10:0CoA) in the cytosol. Acetyl-CoA C-acyltransferase (decanoyl-CoA) (r) (EC 2.3.1.9), encoded by CAURI_RS11390 [WP_010188980_1].
- 3-Oxododecanoyl-CoA + H+ + NADH <-> (S)-3-Hydroxydodecanoyl-CoA + NAD+ in the cytosol. 3-hydroxyacyl-CoA dehydrogenase (3-oxododecanoyl-CoA) (EC 1.1.1.35), encoded by CAURI_RS14185 [WP_010189322_1].
- (S)-3-Hydroxydodecanoyl-CoA + NAD+ -> 3-Oxododecanoyl-CoA + H+ + NADH in the cytosol. 3-hydroxyacyl-CoA dehydrogenase (3-oxododecanoyl-CoA) (EC 1.1.1.35), encoded by CAURI_RS04615 [WP_010187503_1].